A KEGG organism pathway
Organism: Dendroctonus ponderosae (mountain pine beetle) (Eukaryotes > Animals > Insects > Coleoptera)
Genes are placed on KEGG's reference pathway by orthology. The organism may not use every step.

Reaction sequence 1
(1) Oxaloacetate + Acetyl-CoA => Citrate. Citrate + CoA <=> Acetyl-CoA + H2O + Oxaloacetate (R00351, EC 2.3.3.1). Catalysed by citrate synthase: kdn (109540322).
(2) Citrate => Isocitrate. Citrate <=> cis-Aconitate + H2O (R01325, EC 4.2.1.3). Catalysed by aconitate hydratase: 109541686, 109545301. Then: Isocitrate <=> cis-Aconitate + H2O (R01900, EC 4.2.1.3). Catalysed by aconitate hydratase: 109541686, 109545301. Alternatively: Citrate <=> Isocitrate (R01324, EC 4.2.1.3). Catalysed by aconitate hydratase: 109541686, 109545301.
(3) Isocitrate => 2-Oxoglutarate. Isocitrate + NADP+ <=> Oxalosuccinate + NADPH + H+ (R01899, EC 1.1.1.42). Catalysed by isocitrate dehydrogenase: 109535539, 109539869, 125504113, 125504706. Then: Oxalosuccinate <=> 2-Oxoglutarate + CO2 (R00268, EC 1.1.1.42). Catalysed by isocitrate dehydrogenase: 109535539, 109539869, 125504113, 125504706. Alternatively: Isocitrate + NADP+ <=> 2-Oxoglutarate + CO2 + NADPH + H+ (R00267, EC 1.1.1.42). Catalysed by isocitrate dehydrogenase: 109535539, 109539869, 125504113, 125504706. Alternatively: Isocitrate + NAD+ <=> 2-Oxoglutarate + CO2 + NADH + H+ (R00709, EC 1.1.1.41). Catalysed by isocitrate dehydrogenase (NAD+): Idh3g (109533826), 109542408, Idh3a (109542884), Idh3b (109545576).

Further reactions
  3-Methyl-2-oxobutanoic acid <=> L-Valine. L-Valine + 2-Oxoglutarate <=> 3-Methyl-2-oxobutanoic acid + L-Glutamate (R01214, EC 2.6.1.42). Catalysed by branched-chain amino acid aminotransferase: Bcat (109546176).
  (S)-3-Methyl-2-oxopentanoic acid <=> L-Isoleucine. L-Isoleucine + 2-Oxoglutarate <=> (S)-3-Methyl-2-oxopentanoic acid + L-Glutamate (R02199, EC 2.6.1.42). Catalysed by branched-chain amino acid aminotransferase: Bcat.
  N-Acetylornithine => L-Ornithine. N-Acetylornithine + H2O <=> Acetate + L-Ornithine (R00669, EC 3.5.1.14). Catalysed by aminoacylase: 109540108.
  2-Oxoglutarate <=> L-Glutamate. L-Alanine + 2-Oxoglutarate <=> Pyruvate + L-Glutamate (R00258, EC 2.6.1.2). Catalysed by alanine transaminase: 109535880.
  Links 2-Oxoglutarate + L-Phenylalanine and L-Glutamate + Phenylpyruvate. L-Phenylalanine + 2-Oxoglutarate <=> Phenylpyruvate + L-Glutamate (R00694, EC 2.6.1.1). Catalysed by aspartate aminotransferase, cytoplasmic: Got1 (109534748), 109542327; aspartate aminotransferase, mitochondrial: Got2 (109546732).
  Links 2-Oxoglutarate + L-Tyrosine and L-Glutamate + 3-(4-Hydroxyphenyl)pyruvate. L-Tyrosine + 2-Oxoglutarate <=> 3-(4-Hydroxyphenyl)pyruvate + L-Glutamate (R00734, EC 2.6.1.1). Catalysed by aspartate aminotransferase, cytoplasmic: Got1, 109542327; aspartate aminotransferase, mitochondrial: Got2.
  2-Oxoglutarate => Succinyl-CoA. 2-Oxoglutarate + CoA + NAD+ <=> Succinyl-CoA + CO2 + NADH + H+ (R08549, EC 1.2.1.105). Catalysed by 2-oxoglutarate dehydrogenase E1 component: 109538591, 109539873, 125503943; dihydrolipoyl dehydrogenase: 109543161; 2-oxoglutarate dehydrogenase E2 component (dihydrolipoamide succinyltransferase): 109542586.
  2-Oxoadipate => Glutaryl-CoA. 2-Oxoadipate + CoA + NAD+ <=> Glutaryl-CoA + CO2 + NADH + H+ (R01933, EC 1.2.1.-). Catalysed by dihydrolipoyl dehydrogenase: 109543161; 2-oxoglutarate dehydrogenase E2 component (dihydrolipoamide succinyltransferase): 109542586; 2-oxoadipate dehydrogenase E1 component: 109537220.
  2-Oxoadipate <=> L-2-Aminoadipate. L-2-Aminoadipate + 2-Oxoglutarate <=> 2-Oxoadipate + L-Glutamate (R01939, EC 2.6.1.39). Catalysed by kynurenine/2-aminoadipate aminotransferase: 109533718, 125502366, 125502771.
  Pyruvate => Acetyl-CoA. Pyruvate + CoA + NAD+ <=> Acetyl-CoA + CO2 + NADH + H+ (R00209, EC 1.2.1.104). Catalysed by pyruvate dehydrogenase E1 component subunit alpha: 109535401, 109546449; pyruvate dehydrogenase E1 component subunit beta: Pdhb (109543900); dihydrolipoyl dehydrogenase: 109543161; pyruvate dehydrogenase E2 component (dihydrolipoyllysine-residue acetyltransferase): 109544598.
  3-Methyl-2-oxobutanoic acid => 2-Methylpropanoyl-CoA. 3-Methyl-2-oxobutanoic acid + CoA + NAD+ <=> 2-Methylpropanoyl-CoA + CO2 + NADH + H+ (R01210, EC 1.2.1.25). Catalysed by 2-oxoisovalerate dehydrogenase E1 component subunit alpha: BckdhA (109541365); 2-oxoisovalerate dehydrogenase E1 component subunit beta: BckdhB (109532983); dihydrolipoyl dehydrogenase: 109543161; 2-oxoisovalerate dehydrogenase E2 component (dihydrolipoyl transacylase): Dbct (109537898).
  2-Oxobutanoate <=> (S)-2-Aminobutanoate. (S)-2-Aminobutanoate + 2-Oxoglutarate <=> 2-Oxobutanoate + L-Glutamate (R10991, EC 2.6.1.42). Catalysed by branched-chain amino acid aminotransferase: Bcat.
  2-Oxobutanoate <=> (S)-2-Aminobutanoate. L-Alanine + 2-Oxobutanoate <=> Pyruvate + (S)-2-Aminobutanoate (R10992, EC 2.6.1.44). Catalysed by alanine-glyoxylate transaminase / (R)-3-amino-2-methylpropionate-pyruvate transaminase: 109536139.
  (S)-3-Methyl-2-oxopentanoic acid => (S)-2-Methylbutanoyl-CoA. (S)-3-Methyl-2-oxopentanoic acid + CoA + NAD+ <=> (S)-2-Methylbutanoyl-CoA + CO2 + NADH + H+ (R03171, EC 1.2.1.25). Catalysed by 2-oxoisovalerate dehydrogenase E1 component subunit alpha: BckdhA; 2-oxoisovalerate dehydrogenase E1 component subunit beta: BckdhB; dihydrolipoyl dehydrogenase: 109543161; 2-oxoisovalerate dehydrogenase E2 component (dihydrolipoyl transacylase): Dbct.
  Oxaloacetate <=> L-Aspartate. L-Aspartate + 2-Oxoglutarate <=> Oxaloacetate + L-Glutamate (R00355, EC 2.6.1.1). Catalysed by aspartate aminotransferase, cytoplasmic: Got1, 109542327; aspartate aminotransferase, mitochondrial: Got2.
  4-Methyl-2-oxopentanoate <=> L-Leucine. L-Leucine + 2-Oxoglutarate <=> 4-Methyl-2-oxopentanoate + L-Glutamate (R01090, EC 2.6.1.42). Catalysed by branched-chain amino acid aminotransferase: Bcat.
  4-Methyl-2-oxopentanoate => 3-Methylbutanoyl-CoA. 4-Methyl-2-oxopentanoate + CoA + NAD+ <=> 3-Methylbutanoyl-CoA + CO2 + NADH + H+ (R01651, EC 1.2.1.25). Catalysed by 2-oxoisovalerate dehydrogenase E1 component subunit alpha: BckdhA; 2-oxoisovalerate dehydrogenase E1 component subunit beta: BckdhB; dihydrolipoyl dehydrogenase: 109543161; 2-oxoisovalerate dehydrogenase E2 component (dihydrolipoyl transacylase): Dbct.
  L-Alanine <=> Pyruvate. L-Alanine + Glyoxylate <=> Pyruvate + Glycine (R00369, EC 2.6.1.44). Catalysed by alanine-glyoxylate transaminase / (R)-3-amino-2-methylpropionate-pyruvate transaminase: 109536139; alanine-glyoxylate transaminase / serine-glyoxylate transaminase / serine-pyruvate transaminase: 109546645.
  Links 2-Oxo-5-methylthiopentanoic acid and Homomethionine. 2-Oxo-5-methylthiopentanoic acid + L-Amino acid <=> Homomethionine + 2-Oxo acid (R08622, EC 2.6.1.-). Catalysed by branched-chain amino acid aminotransferase: Bcat.
  Links 2-Oxo-6-methylthiohexanoic acid and Dihomomethionine. 2-Oxo-6-methylthiohexanoic acid + L-Amino acid <=> Dihomomethionine + 2-Oxo acid (R08626, EC 2.6.1.-). Catalysed by branched-chain amino acid aminotransferase: Bcat.

This pathway is 2-Oxocarboxylic acid metabolism - Dendroctonus ponderosae (mountain pine beetle).
KEGG pathway dpa01210
Class: Pathway map

2-Oxocarboxylic acids, also called 2-oxo acids and alpha-keto acids, are the most elementary set of metabolites that includes pyruvate (2-oxopropanoate), 2-oxobutanoate, oxaloacetate (2-oxosuccinate) and 2-oxoglutarate. This diagram illustrates the architecture of chain extension and modification reaction modules for 2-oxocarboxylic acids. The chain extension module RM001 is a tricarboxylic pathway where acetyl-CoA derived carbon is used to extend the chain length by one. The chain modification modules RM002 (including RM032) and RM033, together with a reductive amination step (RC00006 or RC00036), generate basic and branched-chain amino acids, respectively. The modification module RM030 is used in the biosynthesis of glucosinolates, a class of plant secondary metabolites, for conversion to oxime followed by addition of thio-glucose moiety. Furthermore, the chain extension from 2-oxoadipate to 2-oxosuberate is followed by coenzyme B biosynthesis in methonogenic archaea.

Modules complete in this genome
  Lysine degradation, lysine => saccharopine => acetoacetyl-CoA (M00032)
  Citrate cycle, first carbon oxidation, oxaloacetate => 2-oxoglutarate (M00010)
  Citrate cycle, second carbon oxidation, 2-oxoglutarate => oxaloacetate (M00011)
  Pyruvate oxidation, pyruvate => acetyl-CoA (M00307)

Related pathways
  Citrate cycle (TCA cycle); Arginine biosynthesis; Alanine, aspartate and glutamate metabolism; Glycine, serine and threonine metabolism; Cysteine and methionine metabolism; Valine, leucine and isoleucine biosynthesis; Lysine degradation; Pyruvate metabolism; Propanoate metabolism
